One subsystem of MS_reconstructed_model.sbml (mishakula-group/BioEMMA_article), a genome-scale metabolic model of an organism or community that the file does not name: 207 reactions and 328 genes (part 1 of 2).
The model file names no subsystems; reactions are grouped by the subsystem or pathway that their identifiers have in BiGG, VMH, KEGG or MetaCyc, so a group may be only a fragment of its pathway.

- Phosphoenolpyruvate [cytosol] + TRHL [extracellular] <=> Pyruvate [cytosol] + Trehalose 6-phosphate [cytosol]. trehalose transport via PEP:Pyr PTS, encoded by JOIDHODP_03192 or JOIDHODP_00921 or JOIDHODP_01291 or JOIDHODP_02656 or JOIDHODP_02656.
- D-Glucose [extracellular] + Phosphoenolpyruvate [cytosol] <=> Pyruvate [cytosol] + D-glucose-6-phosphate [cytosol]. D-glucose transport via PEP:Pyr PTS, encoded by JOIDHODP_01290 or JOIDHODP_01374 or JOIDHODP_01292 or JOIDHODP_02089 or JOIDHODP_02090 or JOIDHODP_00371 or JOIDHODP_02089 or JOIDHODP_02090 or JOIDHODP_00371 or JOIDHODP_03192 or JOIDHODP_00921 or JOIDHODP_01291 or JOIDHODP_02747 or JOIDHODP_01374.
- Pyruvate [extracellular] + H+ [extracellular] <=> Pyruvate [cytosol] + H+ [cytosol]. pyruvate reversible transport via proton symport, encoded by JOIDHODP_02803.
- Phosphoenolpyruvate [cytosol] + N-Acetyl-D-glucosamine [extracellular] <=> Pyruvate [cytosol] + N-Acetyl-D-glucosamine 6-phosphate [cytosol]. N-Acetyl-D-glucosamine transport via PEP:Pyr PTS, encoded by JOIDHODP_03192 or JOIDHODP_00921 or JOIDHODP_01291.
- Phosphoenolpyruvate [cytosol] + Ursin [extracellular] <=> Pyruvate [cytosol] + Arbutin-6P [cytosol]. arbutin transport via PEP:Pyr PTS, encoded by JOIDHODP_00800 or JOIDHODP_00800 or JOIDHODP_03192 or JOIDHODP_00921 or JOIDHODP_01291.
- Phosphoenolpyruvate [cytosol] + CELB [extracellular] <=> Pyruvate [cytosol] + cellobiose 6-phoshate [cytosol]. cellobiose transport via PEP:Pyr PTS, encoded by JOIDHODP_00800 or JOIDHODP_00800.
- Phosphoenolpyruvate [cytosol] + D-Fructose [extracellular] <=> Pyruvate [cytosol] + D-fructose-1-phosphate [cytosol]. D-fructose transport via PEP:Pyr PTS, encoded by JOIDHODP_02503 or JOIDHODP_02501 or JOIDHODP_03488 or JOIDHODP_02501 or JOIDHODP_03488 or JOIDHODP_03487 or JOIDHODP_02503 or JOIDHODP_03192 or JOIDHODP_00921 or JOIDHODP_01291.
- Phosphoenolpyruvate [cytosol] + Dulcose [extracellular] <=> Pyruvate [cytosol] + Galactitol 1-phosphate [cytosol]. Galactitol transport via PEP:Pyr PTS, encoded by JOIDHODP_03192 or JOIDHODP_00921 or JOIDHODP_01291 or JOIDHODP_02426 or JOIDHODP_02427 or JOIDHODP_02425.
- Phosphoenolpyruvate [cytosol] + GLUM [extracellular] <=> Pyruvate [cytosol] + D-Glucosamine phosphate [cytosol]. D-glucosamine transport via PEP:Pyr PTS, encoded by JOIDHODP_03192 or JOIDHODP_00921 or JOIDHODP_01291.
- Phosphoenolpyruvate [cytosol] + Maltose [extracellular] <=> Pyruvate [cytosol] + maltose-6-phosphate [cytosol]. maltose transport via PEP:Pyr PTS, encoded by JOIDHODP_01717 or JOIDHODP_03192 or JOIDHODP_00921 or JOIDHODP_01291 or JOIDHODP_02089 or JOIDHODP_02090 or JOIDHODP_00371 or JOIDHODP_02089 or JOIDHODP_02090 or JOIDHODP_00371.
- Phosphoenolpyruvate [cytosol] + D-Mannose [extracellular] <=> Pyruvate [cytosol] + D-mannose-6-phosphate [cytosol]. D-mannose transport via PEP:Pyr PTS, encoded by JOIDHODP_00171 or JOIDHODP_00172 or JOIDHODP_00170 or JOIDHODP_00172 or JOIDHODP_03192 or JOIDHODP_00921 or JOIDHODP_01291.
- Phosphoenolpyruvate [cytosol] + D-Mannitol [extracellular] <=> Pyruvate [cytosol] + D-mannitol-1-phosphate [cytosol]. mannitol transport via PEP:Pyr PTS, encoded by JOIDHODP_02253 or JOIDHODP_02177 or JOIDHODP_02177 or JOIDHODP_02254 or JOIDHODP_02253 or JOIDHODP_02177 or JOIDHODP_03192 or JOIDHODP_00921 or JOIDHODP_01291.
- Phosphoenolpyruvate [cytosol] + Salicin [extracellular] <=> Pyruvate [cytosol] + Salicin-6P [cytosol]. salicin transport via PEP:Pyr PTS, encoded by JOIDHODP_00800 or JOIDHODP_03192 or JOIDHODP_00921 or JOIDHODP_01291 or JOIDHODP_00800.
- Phosphoenolpyruvate [cytosol] + Sucrose [extracellular] <=> Pyruvate [cytosol] + 6-Phosphosucrose [cytosol]. sucrose transport via PEP:Pyr PTS, encoded by JOIDHODP_03192 or JOIDHODP_00921 or JOIDHODP_01291.
- Phosphoenolpyruvate [cytosol] + N-Acetylmuramate [extracellular] <=> Pyruvate [cytosol] + MurNAc 6-phosphate [cytosol]. N-acetylmuramate transport via PEP:Pyr PTS (periplasm), encoded by JOIDHODP_01278 or JOIDHODP_01278.
- Phosphoenolpyruvate [cytosol] + alpha-Mannosylglycerate [extracellular] <=> Pyruvate [cytosol] + 2(alpha-D-Mannosyl-6-phosphate)-D-glycerate [cytosol]. 2-O-alpha-mannosyl-D-glycerate transport via PEP:Pyr PTS (periplasm), encoded by JOIDHODP_03631 or JOIDHODP_03631 or JOIDHODP_03631.
- Phosphoenolpyruvate [cytosol] + Sorbitol [extracellular] <=> Pyruvate [cytosol] + Sorbitol 6-phosphate [cytosol]. D-sorbitol transport via PEP:Pyr PTS (periplasm), encoded by JOIDHODP_03192 or JOIDHODP_00921 or JOIDHODP_01291 or JOIDHODP_00812 or JOIDHODP_00812 or JOIDHODP_00811 or JOIDHODP_00813.
- Phosphoenolpyruvate [cytosol] + Chitobiose [extracellular] <=> Pyruvate [cytosol] + 2-acetamido-2-deoxy-6-O-phosphonato-beta-D-glucopyranosyl-(1->4)-2-acetamido-2-deoxy-D-glucopyranose [cytosol]. transport of chitobiose, encoded by JOIDHODP_00252 or JOIDHODP_00250 or JOIDHODP_00251.
- 2 Phosphate [cytosol] + D-mannose-6-phosphate [extracellular] <=> 2 Phosphate [extracellular] + D-mannose-6-phosphate [cytosol]. Mannose-6-phosphate transport via phosphate antiport (periplasm), encoded by JOIDHODP_02108.
- 2 Phosphate [cytosol] + D-glucose-6-phosphate [extracellular] <=> 2 Phosphate [extracellular] + D-glucose-6-phosphate [cytosol]. Glucose-6-phosphate transport via phosphate antiport, encoded by JOIDHODP_02108.
- H2O [cytosol] + ATP [cytosol] + Phosphate [extracellular] => ADP [cytosol] + 2 Phosphate [cytosol] + H+ [cytosol]. phosphate-transporting ATPase (EC 3.6.3.27, 3.A.1.7.-, 7.3.2.1), encoded by JOIDHODP_02045 or JOIDHODP_02046 or JOIDHODP_02048 or JOIDHODP_02047.
- H2O [cytosol] + ATP [cytosol] + L-Glutamate [extracellular] => ADP [cytosol] + Phosphate [cytosol] + L-Glutamate [cytosol] + H+ [cytosol]. ATP phosphohydrolase (polar-amino-acid-importing) (EC 3.6.3.21), encoded by JOIDHODP_03076 or JOIDHODP_03074 or JOIDHODP_03075 or JOIDHODP_03073.
- L-Glutamate [extracellular] + H+ [extracellular] <=> L-Glutamate [cytosol] + H+ [cytosol]. GLUt2, encoded by JOIDHODP_01761 or JOIDHODP_01761.
- L-Glutamate [extracellular] + Na+ [extracellular] <=> L-Glutamate [cytosol] + Na+ [cytosol]. Na+/glutamate symport, encoded by JOIDHODP_02122.
- L-Glutamate [extracellular] + GABA [cytosol] <=> L-Glutamate [cytosol] + GABA [extracellular]. 4-aminobutyrate/glutamate antiport (periplasm), encoded by JOIDHODP_03877.
- H+ [extracellular] + GABA [extracellular] <=> H+ [cytosol] + GABA [cytosol]. Proline-specific permease, encoded by JOIDHODP_00848.
- H2O [cytosol] + ATP [cytosol] + Heme [extracellular] => ADP [cytosol] + Phosphate [cytosol] + Heme [cytosol] + H+ [cytosol]. Heme transport via ABC system, encoded by JOIDHODP_01109 or JOIDHODP_01107 or JOIDHODP_01110 or JOIDHODP_01108.
- H2O [cytosol] + ATP [cytosol] + Zn2+ [extracellular] => ADP [cytosol] + Phosphate [cytosol] + Zn2+ [cytosol] + H+ [cytosol]. zinc transport via ABC system (EC 3.A.1.15.-, 7.2.2.s), encoded by JOIDHODP_00130 or JOIDHODP_00131 or JOIDHODP_00129.
- H2O [cytosol] + ATP [cytosol] + L-Lysine [extracellular] => ADP [cytosol] + Phosphate [cytosol] + L-Lysine [cytosol] + H+ [cytosol]. ATP phosphohydrolase (polar-amino-acid-importing) (EC 3.6.3.21), encoded by JOIDHODP_00998 or JOIDHODP_00996 or JOIDHODP_00997 or JOIDHODP_00994 or JOIDHODP_00995.
- L-Lysine [extracellular] + H+ [extracellular] + Cadaverine [cytosol] <=> L-Lysine [cytosol] + H+ [cytosol] + Cadaverine [extracellular]. Lysine/Cadaverine antiporter (periplasm), encoded by JOIDHODP_01819.
- L-Lysine [extracellular] + H+ [extracellular] <=> L-Lysine [cytosol] + H+ [cytosol]. L-lysine transport in via proton symport (periplasm), encoded by JOIDHODP_02490.
- H2O [cytosol] + ATP [cytosol] + L-Aspartate [extracellular] => ADP [cytosol] + Phosphate [cytosol] + L-Aspartate [cytosol] + H+ [cytosol]. ATP phosphohydrolase (polar-amino-acid-importing) (EC 3.6.3.21), encoded by JOIDHODP_03076 or JOIDHODP_03074 or JOIDHODP_03075 or JOIDHODP_03073.
- L-Aspartate [extracellular] + H+ [extracellular] <=> L-Aspartate [cytosol] + H+ [cytosol]. Aspartate-H+ symport, encoded by JOIDHODP_01761 or JOIDHODP_01761.
- L-Aspartate [extracellular] + 3 H+ [extracellular] <=> L-Aspartate [cytosol] + 3 H+ [cytosol]. L-asparate transport via proton symport (3 H), encoded by JOIDHODP_01825 or JOIDHODP_01809.
- H2O [cytosol] + ATP [cytosol] + Sulfate [extracellular] => ADP [cytosol] + Phosphate [cytosol] + Sulfate [cytosol] + H+ [cytosol]. sulfate-transporting ATPase (EC 3.6.3.25), encoded by (JOIDHODP_01283 and JOIDHODP_01284 and JOIDHODP_01285 and JOIDHODP_01282) or JOIDHODP_01294.
- H2O [cytosol] + ATP [cytosol] + L-Arginine [extracellular] => ADP [cytosol] + Phosphate [cytosol] + L-Arginine [cytosol] + H+ [cytosol]. ATP phosphohydrolase (polar-amino-acid-importing) (EC 3.6.3.21, 3.A.1.3.-), encoded by JOIDHODP_00540 or JOIDHODP_00543 or JOIDHODP_00541 or JOIDHODP_00539 or JOIDHODP_00542.
- L-Arginine [extracellular] + Ornithine [cytosol] <=> L-Arginine [cytosol] + Ornithine [extracellular]. arginine/ornithine antiporter (periplasm), encoded by JOIDHODP_00388.
- H2O [cytosol] + ATP [cytosol] + Ornithine [extracellular] => ADP [cytosol] + Phosphate [cytosol] + Ornithine [cytosol] + H+ [cytosol]. ornithine transport via ABC system (EC 3.6.3.21), encoded by JOIDHODP_00998 or JOIDHODP_00996 or JOIDHODP_00997 or JOIDHODP_00994 or JOIDHODP_00995.
- Ornithine [cytosol] + Putrescine [extracellular] <=> Ornithine [extracellular] + Putrescine [cytosol]. putrescine/ornithine antiporter (periplasm), encoded by JOIDHODP_03724.
- H2O [cytosol] + ATP [cytosol] + L-Glutamine [extracellular] => ADP [cytosol] + Phosphate [cytosol] + L-Glutamine [cytosol] + H+ [cytosol]. ATP phosphohydrolase (polar-amino-acid-importing) (EC 3.6.3.21, 7.4.2.1), encoded by JOIDHODP_00594 or JOIDHODP_00592 or JOIDHODP_00593.
- H2O [cytosol] + ATP [cytosol] + Glycerol-3-phosphate [extracellular] => ADP [cytosol] + Phosphate [cytosol] + H+ [cytosol] + Glycerol-3-phosphate [cytosol]. ATP phosphohydrolase (glycerol-3-phosphate-importing) (EC 3.6.3.20, 7.6.2.j), encoded by JOIDHODP_03909 or JOIDHODP_03908 or JOIDHODP_03907 or JOIDHODP_03906.
- H+ [extracellular] + Glycerol-3-phosphate [extracellular] <=> H+ [cytosol] + Glycerol-3-phosphate [cytosol]. glycerol-3-phosphate transport in via proton symport, encoded by JOIDHODP_01067.
- H2O [cytosol] + ATP [cytosol] + D-Ribose [extracellular] => ADP [cytosol] + Phosphate [cytosol] + H+ [cytosol] + D-Ribose [cytosol]. monosaccharide-transporting ATPase (EC 3.6.3.17), encoded by JOIDHODP_02022 or JOIDHODP_02023 or JOIDHODP_02025 or JOIDHODP_02024.
- H2O [cytosol] + ATP [cytosol] + Galactose [extracellular] => ADP [cytosol] + Phosphate [cytosol] + H+ [cytosol] + Galactose [cytosol]. D-galactose transport via ABC system, encoded by JOIDHODP_02482 or JOIDHODP_02483 or JOIDHODP_02484.
- H+ [extracellular] + Galactose [extracellular] <=> H+ [cytosol] + Galactose [cytosol]. D-galactose transport in via proton symport, encoded by JOIDHODP_02261.
- H2O [cytosol] + ATP [cytosol] + Putrescine [extracellular] => ADP [cytosol] + Phosphate [cytosol] + H+ [cytosol] + Putrescine [cytosol]. putrescine transport via ABC system (EC 3.6.3.31), encoded by JOIDHODP_01398 or JOIDHODP_00549 or JOIDHODP_01397 or JOIDHODP_01396 or (JOIDHODP_00547 and JOIDHODP_00546 and JOIDHODP_00548) or JOIDHODP_01399.
- H2O [cytosol] + ATP [cytosol] + L-Histidine [extracellular] => ADP [cytosol] + Phosphate [cytosol] + H+ [cytosol] + L-Histidine [cytosol]. ATP phosphohydrolase (polar-amino-acid-importing) (EC 3.6.3.21), encoded by JOIDHODP_00998 or JOIDHODP_00996 or JOIDHODP_00997 or JOIDHODP_00994 or JOIDHODP_00995.
- H2O [cytosol] + ATP [cytosol] + Xylose [extracellular] => ADP [cytosol] + Phosphate [cytosol] + H+ [cytosol] + Xylose [cytosol]. D-xylose transport via ABC system, encoded by JOIDHODP_02936 or JOIDHODP_02935 or JOIDHODP_02934.
- H+ [extracellular] + Xylose [extracellular] <=> H+ [cytosol] + Xylose [cytosol]. D-xylose transport in via proton symport, encoded by JOIDHODP_01711.
- H2O [cytosol] + ATP [cytosol] + Maltose [extracellular] => ADP [cytosol] + Phosphate [cytosol] + H+ [cytosol] + Maltose [cytosol]. Maltose-ABC transport (EC 3.6.3.18, 3.6.3.19, 3.A.1.1.-), encoded by JOIDHODP_01714 or JOIDHODP_04340 or JOIDHODP_01716 or JOIDHODP_01717 or JOIDHODP_01713 or JOIDHODP_04340 or JOIDHODP_01712.
- H2O [cytosol] + ATP [cytosol] + Taurine [extracellular] => ADP [cytosol] + Phosphate [cytosol] + H+ [cytosol] + Taurine [cytosol]. ATP phosphohydrolase (taurine-importing) (EC 3.6.3.36, 3.A.1.17.-), encoded by JOIDHODP_04293 or JOIDHODP_04295 or JOIDHODP_04294.
- H2O [cytosol] + ATP [cytosol] + L-Arabinose [extracellular] => ADP [cytosol] + Phosphate [cytosol] + H+ [cytosol] + L-Arabinose [cytosol]. L-arabinose transport via ABC system, encoded by JOIDHODP_00090 or JOIDHODP_00091 or JOIDHODP_00092.
- H+ [extracellular] + L-Arabinose [extracellular] <=> H+ [cytosol] + L-Arabinose [cytosol]. L-arabinose transport via proton symport, encoded by JOIDHODP_00673.
- H2O [cytosol] + ATP [cytosol] + Ni2+ [extracellular] => ADP [cytosol] + Phosphate [cytosol] + H+ [cytosol] + Ni2+ [cytosol]. nickel transport via ABC system (EC 3.6.3.24, 7.2.2.i), encoded by JOIDHODP_03879 or JOIDHODP_03882 or JOIDHODP_03880 or JOIDHODP_03881 or JOIDHODP_03883.
- H2O [cytosol] + ATP [cytosol] + H2S2O3 [extracellular] => ADP [cytosol] + Phosphate [cytosol] + H+ [cytosol] + H2S2O3 [cytosol]. thiosulfate transport via ABC system (EC 3.6.3.25, 7.3.2.d), encoded by JOIDHODP_01282 or JOIDHODP_01285.
- H2O [cytosol] + ATP [cytosol] + Thiamin [extracellular] => ADP [cytosol] + Phosphate [cytosol] + H+ [cytosol] + Thiamin [cytosol]. thiamine transport via ABC system (EC 7.6.2.p), encoded by JOIDHODP_01559 and JOIDHODP_01558 and JOIDHODP_01560.
- H2O [cytosol] + ATP [cytosol] + BET [extracellular] => ADP [cytosol] + Phosphate [cytosol] + H+ [cytosol] + BET [cytosol]. Glycine betaine transport via ABC system (EC 3.A.1.12.-), encoded by JOIDHODP_02464 or JOIDHODP_02465 or JOIDHODP_00834 or JOIDHODP_00833 or JOIDHODP_02466 or JOIDHODP_00832 or JOIDHODP_02463.
- H+ [extracellular] + BET [extracellular] <=> H+ [cytosol] + BET [cytosol]. Glycine betaine transport via proton symport, reversible (EC 2.A.1.6.-), encoded by JOIDHODP_00188 or JOIDHODP_01796.
- H2O [cytosol] + ATP [cytosol] + D-Methionine [extracellular] => ADP [cytosol] + Phosphate [cytosol] + H+ [cytosol] + D-Methionine [cytosol]. D-methionine transport via ABC system (EC 7.4.2.j), encoded by JOIDHODP_01688 and JOIDHODP_01687.
- H2O [cytosol] + ATP [cytosol] + D-Allose [extracellular] => ADP [cytosol] + Phosphate [cytosol] + H+ [cytosol] + D-Allose [cytosol]. monosaccharide-transporting ATPase (EC 3.6.3.17, 7.5.2.i), encoded by JOIDHODP_01773 or JOIDHODP_01772 or JOIDHODP_01774.
- H2O [cytosol] + ATP [cytosol] + Vitamin B12 [extracellular] => ADP [cytosol] + Phosphate [cytosol] + H+ [cytosol] + Vitamin B12 [cytosol]. Vitamin ABC transport, encoded by JOIDHODP_00279 or JOIDHODP_00277 or JOIDHODP_01647.
- H2O [cytosol] + ATP [cytosol] + Ferrichrome [extracellular] => ADP [cytosol] + Phosphate [cytosol] + H+ [cytosol] + Ferrichrome [cytosol]. ferrichrome transport via ABC system, encoded by JOIDHODP_01642 and JOIDHODP_01640 and JOIDHODP_01641.
- H2O [cytosol] + ATP [cytosol] + Fe(III)dicitrate [extracellular] => ADP [cytosol] + Phosphate [cytosol] + H+ [cytosol] + Fe(III)dicitrate [cytosol]. Fe(III)dicitrate-ABC transport (EC 3.6.3.34, 7.2.2.r), encoded by JOIDHODP_02733 and JOIDHODP_02735.
- H2O [cytosol] + ATP [cytosol] + fe3 [extracellular] => ADP [cytosol] + Phosphate [cytosol] + H+ [cytosol] + fe3 [cytosol]. ATP phosphohydrolase (ferric-ion-transporting) (EC 3.6.3.30, 7.2.2.e), no gene assigned.
- H+ [extracellular] + Uracil [extracellular] <=> H+ [cytosol] + Uracil [cytosol]. Uracil permease (EC 2.A.40.-.-), encoded by JOIDHODP_01208 or JOIDHODP_03599 or JOIDHODP_01208.
- H+ [extracellular] + Cytidine [extracellular] <=> H+ [cytosol] + Cytidine [cytosol]. Transport of cytidine, extracellular, encoded by JOIDHODP_02282.
- H+ [extracellular] + Uridine [extracellular] <=> H+ [cytosol] + Uridine [cytosol]. Uridine permease, encoded by JOIDHODP_02282.
- H+ [extracellular] + Thymidine [extracellular] <=> H+ [cytosol] + Thymidine [cytosol]. Transport of thymidine, extracellular, encoded by JOIDHODP_02282.
- H+ [extracellular] + HYXN [extracellular] <=> H+ [cytosol] + HYXN [cytosol]. Hypoxanthine ion-coupled transport, encoded by JOIDHODP_01748 or JOIDHODP_02206.
- H+ [extracellular] + XAN [extracellular] <=> H+ [cytosol] + XAN [cytosol]. Xanthine ion-coupled transport (EC 2.A.40.-.-), encoded by JOIDHODP_02121 or JOIDHODP_02204 or JOIDHODP_02121 or JOIDHODP_02204.
- H+ [extracellular] + Guanosine [extracellular] <=> H+ [cytosol] + Guanosine [cytosol]. Guanosine ion-coupled transport, encoded by JOIDHODP_02282.
- H+ [extracellular] + Deoxycytidine [extracellular] <=> H+ [cytosol] + Deoxycytidine [cytosol]. Transport of deoxycytidine, extracellular, encoded by JOIDHODP_00912 or JOIDHODP_02282.
- K+ [extracellular] <=> K+ [cytosol]. Potassium uptake (EC 1.A.1.-.-), encoded by JOIDHODP_00595.
- H+ [cytosol] + Na+ [extracellular] <=> H+ [extracellular] + Na+ [cytosol]. Proton sodium antiport, encoded by JOIDHODP_04342 or JOIDHODP_01997 or JOIDHODP_01457.
- fe3 [extracellular] => fe3 [cytosol]. FE3t4, encoded by JOIDHODP_03611 and JOIDHODP_03612.
- H+ [extracellular] + L-Threonine [extracellular] <=> H+ [cytosol] + L-Threonine [cytosol]. THRt2, encoded by JOIDHODP_01920.
- H+ [extracellular] + L-Tyrosine [extracellular] <=> H+ [cytosol] + L-Tyrosine [cytosol]. TYRt6 (EC 2.A.3.1.-), encoded by JOIDHODP_00084 or JOIDHODP_01601.
- L-Phenylalanine [extracellular] + H+ [extracellular] <=> L-Phenylalanine [cytosol] + H+ [cytosol]. PHEt6 (EC 2.A.3.1.-), encoded by JOIDHODP_01601 and JOIDHODP_04088.
- L-Serine [extracellular] + H+ [extracellular] <=> L-Serine [cytosol] + H+ [cytosol]. SERt2 (EC 2.A.42.-.-), encoded by JOIDHODP_00717 or JOIDHODP_02686.
- Phosphate [cytosol] + H+ [cytosol] => Phosphate [extracellular] + H+ [extracellular]. Inorganic phosphate transporter (EC 2.A.20.-.-), encoded by JOIDHODP_04107 or JOIDHODP_03431.
- Phosphate [extracellular] + 3 Na+ [extracellular] <=> Phosphate [cytosol] + 3 Na+ [cytosol]. phosphate transport in/out via three Na+ symporter (EC 2.A.58.-.-), encoded by JOIDHODP_01700.
- H+ [extracellular] + Inosine [extracellular] <=> H+ [cytosol] + Inosine [cytosol]. INSt2r, encoded by JOIDHODP_02282.
- H+ [extracellular] + Deoxyadenosine [extracellular] <=> H+ [cytosol] + Deoxyadenosine [cytosol]. Transport of deoxyadenosine, extracellular, encoded by JOIDHODP_02282.
- H+ [extracellular] + Adenosine [extracellular] <=> H+ [cytosol] + Adenosine [cytosol]. ADNt2r, encoded by JOIDHODP_02282.
- H2O [cytosol] => H2O [extracellular]. H2Ot5, encoded by JOIDHODP_00528.
- NH3 [extracellular] <=> NH3 [cytosol]. Ammonia transport via diffusion, encoded by JOIDHODP_02377.
- CO2 [extracellular] <=> CO2 [cytosol]. CO2 transporter via diffusion, no gene assigned.
- O2 [extracellular] <=> O2 [cytosol]. O2 transport via diffusion, no gene assigned.
- H+ [extracellular] + Glycolate [extracellular] <=> H+ [cytosol] + Glycolate [cytosol]. glycolate transport via proton symport, reversible, encoded by JOIDHODP_02292.
- H+ [extracellular] + Acetoacetate [extracellular] <=> H+ [cytosol] + Acetoacetate [cytosol]. acetoacetate transport via proton symport, encoded by JOIDHODP_01084.
- Acetate [extracellular] + H+ [extracellular] <=> Acetate [cytosol] + H+ [cytosol]. acetate reversible transport via proton symport (EC 2.A.1.13.-), encoded by JOIDHODP_03540.
- H+ [extracellular] + Adenine [extracellular] <=> H+ [cytosol] + Adenine [cytosol]. adenine transport in via proton symport, encoded by JOIDHODP_02110 or JOIDHODP_02282 or JOIDHODP_02059.
- 2-Oxoglutarate [extracellular] + H+ [extracellular] <=> 2-Oxoglutarate [cytosol] + H+ [cytosol]. Transport of a-ketoglutarate, extracellular (EC 2.A.1.6.-), encoded by JOIDHODP_01117.
- H+ [extracellular] + D-Alanine [extracellular] <=> H+ [cytosol] + D-Alanine [cytosol]. D-alanine transport via proton symport (EC 2.A.3.1.-), encoded by JOIDHODP_02686 or JOIDHODP_02686.
- L-Alanine [extracellular] + H+ [extracellular] <=> L-Alanine [cytosol] + H+ [cytosol]. L-alanine transport in via proton symport, encoded by JOIDHODP_03543.
- H+ [extracellular] + L-Asparagine [extracellular] <=> H+ [cytosol] + L-Asparagine [cytosol]. L-asparagine transport in via proton symport, encoded by JOIDHODP_03955.
- H2O [cytosol] + ATP [cytosol] + butanesulfonate [extracellular] => ADP [cytosol] + Phosphate [cytosol] + H+ [cytosol] + butanesulfonate [cytosol]. butanesulfonate transport via ABC system, encoded by JOIDHODP_00469 or JOIDHODP_00470 or JOIDHODP_00467.
- Ca2+ [cytosol] + H+ [extracellular] <=> Ca2+ [extracellular] + H+ [cytosol]. calcium transport in/out via proton antiporter (EC 2.A.19.-.-), encoded by JOIDHODP_01489 or JOIDHODP_01997.
- H2O [cytosol] + ATP [cytosol] + Cd2+ [cytosol] => ADP [cytosol] + Phosphate [cytosol] + H+ [cytosol] + Cd2+ [extracellular]. Cadmium-translocating P-type ATPase (EC 3.6.3.3, 3.6.3.46, 3.A.3.-.-), encoded by JOIDHODP_03890 or JOIDHODP_02409.
- H+ [extracellular] + Cytosine [extracellular] <=> H+ [cytosol] + Cytosine [cytosol]. cytosine transport in via proton symport, encoded by JOIDHODP_03299.
- H2O [cytosol] + ATP [cytosol] + Cys-Gly [extracellular] => ADP [cytosol] + Phosphate [cytosol] + H+ [cytosol] + Cys-Gly [cytosol]. oligopeptide-transporting ATPase (EC 3.6.3.23, 3.A.1.5.-), encoded by JOIDHODP_02961 or JOIDHODP_02963 or JOIDHODP_02962 or JOIDHODP_02960 or JOIDHODP_02964.
- H+ [extracellular] + Aminoethanol [extracellular] <=> H+ [cytosol] + Aminoethanol [cytosol]. ethanolamine transport in/out via proton symport (EC 2.A.3.5.-), encoded by JOIDHODP_01255.
- H2O [cytosol] + ATP [cytosol] + ethanesulfonate [extracellular] => ADP [cytosol] + Phosphate [cytosol] + H+ [cytosol] + ethanesulfonate [cytosol]. ethanesulfonate transport via ABC system, encoded by JOIDHODP_00469 or JOIDHODP_00470 or JOIDHODP_00467.
- Formate [extracellular] + H+ [extracellular] <=> Formate [cytosol] + H+ [cytosol]. formate transport in via proton symport, encoded by JOIDHODP_00499 or JOIDHODP_01213.

Subsystem: Transport